superpathway of chorismate metabolism in Streptomyces albidoflavus
Subsystem of 1886.0 (lanl/friendlyNets), a genome-scale metabolic model of Streptomyces albidoflavus. It holds 4 reactions and 2 genes.
The model file names no subsystems; reactions are grouped by the subsystem or pathway that their identifiers have in BiGG, VMH, KEGG or MetaCyc, so a group may be only a fragment of its pathway.

- H2O + GTP → Formate + H+ + 7,8-Dihydroneopterin 3'-triphosphate in the cytosol. GTP 7,8-8,9-dihydrolase (EC 3.5.4.16), encoded by QXQ25478.1.
- 1-4-Dihydroxy-2-naphthoate + Farnesylfarnesylgeraniol → CO2 + PPi + 2-Demethylmenaquinol 8 in the cytosol. 1,4-dihydroxy-2-naphthoate octaprenyltransferase (EC 2.5.1.74), no gene assigned.
- S-Adenosyl-L-methionine + 2-Demethylmenaquinol 8 ⇌ S-Adenosyl-homocysteine + H+ + Menaquinol 8 in the cytosol. S-adenosylmethione:2-demthylmenaquinole methyltransferase (menaquinone 8) (EC 2.1.1.163), encoded by QXQ25301.1.
- S-Adenosyl-L-methionine + 2-Octaprenyl-3-methyl-5-hydroxy-6-methoxy-1,4-benzoquinone → S-Adenosyl-homocysteine + H+ + Ubiquinol-8 in the cytosol. 5-demethylubiquinone-8 methyltransferase (EC 2.1.1.64), no gene assigned.